Metabolic pathways - Sanguibacter biliveldensis (part 3 of 6)
KEGG pathway sbil01100
Organism: Sanguibacter biliveldensis (Prokaryotes > Bacteria > Actinomycetota > Sanguibacter)
The steps and any description are KEGG's general ones. This genome's genes are matched to them by orthology.
Only part of this genome's gene assignments is listed here.

Methionine biosynthesis, aspartate => homoserine => methionine (module M00017, partly present)
Step 1: L-Aspartate <=> 4-Phospho-L-aspartate. Reaction R00480 (SANBI_000450), as in step 1 of module M00016.
Step 2: 4-Phospho-L-aspartate <=> L-Aspartate 4-semialdehyde. Reaction R02291 (SANBI_000451), as in step 2 of module M00016.
Step 3: L-Aspartate 4-semialdehyde <=> L-Homoserine. Reaction R01773 (SANBI_000973), as in step 3 of module M00018. Alternatively: Reaction R01775 (SANBI_000973), as in step 3 of module M00018.
Step 4: L-Homoserine <=> O-Succinyl-L-homoserine. Succinyl-CoA + L-Homoserine <=> CoA + O-Succinyl-L-homoserine (R01777, EC 2.3.1.46). Catalysed by homoserine O-acetyltransferase/O-succinyltransferase: SANBI_003164.
Step 5: O-Succinyl-L-homoserine <=> L-Cystathionine. O-Succinyl-L-homoserine + L-Cysteine <=> L-Cystathionine + Succinate (R03260, EC 2.5.1.48). Catalysed by cystathionine gamma-synthase: SANBI_001103.
Step 6: From the product of step 3: L-Homoserine <=> O-Phospho-L-homoserine. Reaction R01771 (thrB), as in step 4 of module M00018.
Step 7: O-Phospho-L-homoserine <=> L-Cystathionine. Reaction R13363.
Step 8: L-Cystathionine <=> L-Homocysteine. Reaction R01286.
Step 9: L-Homocysteine <=> L-Methionine. 5-Methyltetrahydrofolate + L-Homocysteine <=> Tetrahydrofolate + L-Methionine (R00946, EC 2.1.1.13). Catalysed by 5-methyltetrahydrofolate--homocysteine methyltransferase: metH (SANBI_001526). Alternatively: 5-Methyltetrahydropteroyltri-L-glutamate + L-Homocysteine <=> Tetrahydropteroyltri-L-glutamate + L-Methionine (R04405, EC 2.1.1.14). Catalysed by 5-methyltetrahydropteroyltriglutamate--homocysteine methyltransferase: metE (SANBI_000054), SANBI_003654.

Reductive citrate cycle (Arnon-Buchanan cycle) (module M00173, partly present)
Step 1: Acetyl-CoA <=> Pyruvate. Reaction R01196 or R10866.
Step 2: Pyruvate <=> Phosphoenolpyruvate. Reaction R00199 or R00206.
Step 3: Phosphoenolpyruvate <=> Oxaloacetate. Orthophosphate + Oxaloacetate <=> H2O + Phosphoenolpyruvate + CO2 (R00345, EC 4.1.1.31). Catalysed by phosphoenolpyruvate carboxylase: SANBI_002928.
- Alternative to steps 2-3: Pyruvate <=> Oxaloacetate. ATP + Pyruvate + HCO3- <=> ADP + Orthophosphate + Oxaloacetate (R00344, EC 6.4.1.1). Catalysed by pyruvate carboxylase: SANBI_001776.
Step 4: Oxaloacetate <=> (S)-Malate. Reaction R00342 (SANBI_002778), as in step 7 of module M00011.
Step 5: (S)-Malate <=> Fumarate. Reaction R01082 (SANBI_002602), as in step 6 of module M00011.
Step 6: Fumarate <=> Succinate. Reaction R02164 (SANBI_000637, SANBI_001812, sdhA, SANBI_001813, SANBI_002527), as in step 5 of module M00011.
Step 7: Succinate <=> Succinyl-CoA. Reaction R00405 (sucD, sucC), as in step 4 of module M00011.
Step 8: Succinyl-CoA <=> 2-Oxoglutarate. Reaction R01197.
Step 9: 2-Oxoglutarate <=> Isocitrate. Reaction R00267 (SANBI_003705), as in step 3 of module M00010.
Step 10: Isocitrate <=> cis-Aconitate. Reaction R01900 (SANBI_001549), as in step 2 of module M00010.
Step 11: cis-Aconitate <=> Citrate. Reaction R01325 (SANBI_001549), as in step 2 of module M00010.
Step 12: Citrate <=> (3S)-Citryl-CoA. Reaction R01322.
Step 13: (3S)-Citryl-CoA <=> Oxaloacetate + Acetyl-CoA. Reaction R00354.

Riboflavin biosynthesis, plants and bacteria, GTP => riboflavin/FMN/FAD (module M00125, partly present)
Step 1: GTP <=> 2,5-Diamino-6-(5-phospho-D-ribosylamino)pyrimidin-4(3H)-one. GTP + 4 H2O <=> Formate + 2,5-Diamino-6-(5-phospho-D-ribosylamino)pyrimidin-4(3H)-one + 2 Orthophosphate (R00425, EC 3.5.4.25). Catalysed by 3,4-dihydroxy 2-butanone 4-phosphate synthase / GTP cyclohydrolase II: ribA (SANBI_001762).
Step 2: 2,5-Diamino-6-(5-phospho-D-ribosylamino)pyrimidin-4(3H)-one <=> 5-Amino-6-(5'-phosphoribosylamino)uracil. 2,5-Diamino-6-(5-phospho-D-ribosylamino)pyrimidin-4(3H)-one + H2O <=> 5-Amino-6-(5'-phosphoribosylamino)uracil + Ammonia (R03459, EC 3.5.4.26). Catalysed by diaminohydroxyphosphoribosylaminopyrimidine deaminase / 5-amino-6-(5-phosphoribosylamino)uracil reductase: ribD (SANBI_001760), SANBI_003542.
Step 3: 5-Amino-6-(5'-phosphoribosylamino)uracil <=> 5-Amino-6-(5'-phospho-D-ribitylamino)uracil. 5-Amino-6-(5'-phospho-D-ribitylamino)uracil + NADP+ <=> 5-Amino-6-(5'-phosphoribosylamino)uracil + NADPH + H+ (R03458, EC 1.1.1.193). Catalysed by diaminohydroxyphosphoribosylaminopyrimidine deaminase / 5-amino-6-(5-phosphoribosylamino)uracil reductase: ribD, SANBI_003542.
Step 4: 5-Amino-6-(5'-phospho-D-ribitylamino)uracil <=> 5-Amino-6-(1-D-ribitylamino)uracil. Reaction R07280.
Step 5: New starting compound: D-Ribulose 5-phosphate <=> L-3,4-Dihydroxybutan-2-one 4-phosphate. D-Ribulose 5-phosphate <=> L-3,4-Dihydroxybutan-2-one 4-phosphate + Formate (R07281, EC 4.1.99.12). Catalysed by 3,4-dihydroxy 2-butanone 4-phosphate synthase / GTP cyclohydrolase II: ribA.
Step 6: 5-Amino-6-(1-D-ribitylamino)uracil + L-3,4-Dihydroxybutan-2-one 4-phosphate <=> 6,7-Dimethyl-8-(D-ribityl)lumazine. 5-Amino-6-(1-D-ribitylamino)uracil + L-3,4-Dihydroxybutan-2-one 4-phosphate <=> 6,7-Dimethyl-8-(D-ribityl)lumazine + 2 H2O + Orthophosphate (R04457, EC 2.5.1.78). Catalysed by 6,7-dimethyl-8-ribityllumazine synthase: ribH (SANBI_001763).
Step 7: 6,7-Dimethyl-8-(D-ribityl)lumazine <=> Riboflavin. 2 6,7-Dimethyl-8-(D-ribityl)lumazine <=> Riboflavin + 5-Amino-6-(1-D-ribitylamino)uracil (R00066, EC 2.5.1.9). Catalysed by riboflavin synthase: SANBI_001761.
Step 8: Riboflavin <=> FMN. ATP + Riboflavin <=> ADP + FMN (R00549, EC 2.7.1.26). Catalysed by riboflavin kinase / FMN adenylyltransferase: SANBI_002298.
Step 9: FMN <=> FAD. ATP + FMN <=> Diphosphate + FAD (R00161, EC 2.7.7.2). Catalysed by riboflavin kinase / FMN adenylyltransferase: SANBI_002298.

Menaquinone biosynthesis, chorismate (+ polyprenyl-PP) => menaquinol (module M00116, partly present)
Step 1: Chorismate <=> Isochorismate (R01717, EC 5.4.4.2). Catalysed by menaquinone-specific isochorismate synthase: SANBI_000723.
Step 2: Isochorismate <=> 2-Succinyl-5-enolpyruvyl-6-hydroxy-3-cyclohexene-1-carboxylate. Isochorismate + 2-Oxoglutarate <=> 2-Succinyl-5-enolpyruvyl-6-hydroxy-3-cyclohexene-1-carboxylate + CO2 (R08165, EC 2.2.1.9). Catalysed by 2-succinyl-5-enolpyruvyl-6-hydroxy-3-cyclohexene-1-carboxylate synthase: menD (SANBI_000719).
Step 3: 2-Succinyl-5-enolpyruvyl-6-hydroxy-3-cyclohexene-1-carboxylate <=> (1R,6R)-6-Hydroxy-2-succinylcyclohexa-2,4-diene-1-carboxylate. Reaction R08166.
Step 4: (1R,6R)-6-Hydroxy-2-succinylcyclohexa-2,4-diene-1-carboxylate <=> 2-Succinylbenzoate. 2-Succinylbenzoate + H2O <=> (1R,6R)-6-Hydroxy-2-succinylcyclohexa-2,4-diene-1-carboxylate (R04031, EC 4.2.1.113). Catalysed by o-succinylbenzoate synthase: SANBI_000718.
Step 5: 2-Succinylbenzoate <=> 2-Succinylbenzoyl-CoA. ATP + 2-Succinylbenzoate + CoA <=> AMP + Diphosphate + 2-Succinylbenzoyl-CoA (R04030, EC 6.2.1.26). Catalysed by o-succinylbenzoate---CoA ligase: SANBI_000713.
Step 6: 2-Succinylbenzoyl-CoA <=> 1,4-Dihydroxy-2-naphthoyl-CoA. 2-Succinylbenzoyl-CoA <=> 1,4-Dihydroxy-2-naphthoyl-CoA + H2O (R07263, EC 4.1.3.36). Catalysed by naphthoate synthase: SANBI_000716.
Step 7: 1,4-Dihydroxy-2-naphthoyl-CoA <=> 1,4-Dihydroxy-2-naphthoate. Reaction R07262.
Step 8: 1,4-Dihydroxy-2-naphthoate + all-trans-Polyprenyl diphosphate <=> Demethylmenaquinol. all-trans-Polyprenyl diphosphate + 1,4-Dihydroxy-2-naphthoate <=> Demethylmenaquinol + Diphosphate + CO2 (R10757, EC 2.5.1.74). Catalysed by 1,4-dihydroxy-2-naphthoate polyprenyltransferase: SANBI_000712.
Step 9: Demethylmenaquinol <=> Menaquinol. Demethylmenaquinol + S-Adenosyl-L-methionine <=> Menaquinol + S-Adenosyl-L-homocysteine (R09736, EC 2.1.1.163). Catalysed by demethylmenaquinone methyltransferase / 2-methoxy-6-polyprenyl-1,4-benzoquinol methylase: SANBI_000724.

Shikimate pathway, phosphoenolpyruvate + erythrose-4P => chorismate (module M00022, partly present)
Step 1: Phosphoenolpyruvate + D-Erythrose 4-phosphate <=> 2-Dehydro-3-deoxy-D-arabino-heptonate 7-phosphate. Phosphoenolpyruvate + D-Erythrose 4-phosphate + H2O <=> 2-Dehydro-3-deoxy-D-arabino-heptonate 7-phosphate + Orthophosphate (R01826, EC 2.5.1.54). Catalysed by 3-deoxy-7-phosphoheptulonate synthase: SANBI_000457, SANBI_001508.
Step 2: 2-Dehydro-3-deoxy-D-arabino-heptonate 7-phosphate <=> 3-Dehydroquinate. 2-Dehydro-3-deoxy-D-arabino-heptonate 7-phosphate <=> 3-Dehydroquinate + Orthophosphate (R03083, EC 4.2.3.4). Catalysed by 3-dehydroquinate synthase: aroB (SANBI_001733).
Step 3: 3-Dehydroquinate <=> 3-Dehydroshikimate. 3-Dehydroquinate <=> 3-Dehydroshikimate + H2O (R03084, EC 4.2.1.10). Catalysed by 3-dehydroquinate dehydratase II: SANBI_001735.
Step 4: 3-Dehydroshikimate <=> Shikimate. Reaction R02413.
Step 5: Shikimate <=> Shikimate 3-phosphate. ATP + Shikimate <=> ADP + Shikimate 3-phosphate (R02412, EC 2.7.1.71). Catalysed by shikimate kinase: SANBI_001732.
Step 6: Shikimate 3-phosphate <=> 5-O-(1-Carboxyvinyl)-3-phosphoshikimate. Phosphoenolpyruvate + Shikimate 3-phosphate <=> Orthophosphate + 5-O-(1-Carboxyvinyl)-3-phosphoshikimate (R03460, EC 2.5.1.19). Catalysed by 3-phosphoshikimate 1-carboxyvinyltransferase: aroA (SANBI_000932).
Step 7: 5-O-(1-Carboxyvinyl)-3-phosphoshikimate <=> Chorismate. 5-O-(1-Carboxyvinyl)-3-phosphoshikimate <=> Chorismate + Orthophosphate (R01714, EC 4.2.3.5). Catalysed by chorismate synthase: aroC (SANBI_001731).

Tryptophan biosynthesis, chorismate => tryptophan (module M00023, partly present)
Step 1: Chorismate <=> Anthranilate. Chorismate + Ammonia <=> Anthranilate + Pyruvate + H2O (R00985, EC 4.1.3.27). Catalysed by anthranilate synthase component I: SANBI_002034. Alternatively: Chorismate + L-Glutamine <=> Anthranilate + Pyruvate + L-Glutamate (R00986, EC 4.1.3.27). Catalysed by anthranilate synthase component I: SANBI_002034.
Step 2: Anthranilate <=> N-(5-Phospho-D-ribosyl)anthranilate. N-(5-Phospho-D-ribosyl)anthranilate + Diphosphate <=> Anthranilate + 5-Phospho-alpha-D-ribose 1-diphosphate (R01073, EC 2.4.2.18). Catalysed by anthranilate phosphoribosyltransferase: trpD (SANBI_001500).
Step 3: N-(5-Phospho-D-ribosyl)anthranilate <=> 1-(2-Carboxyphenylamino)-1-deoxy-D-ribulose 5-phosphate (R03509, EC 5.3.1.24). Catalysed by phosphoribosyl isomerase A: priA.
Step 4: 1-(2-Carboxyphenylamino)-1-deoxy-D-ribulose 5-phosphate <=> Indoleglycerol phosphate. 1-(2-Carboxyphenylamino)-1-deoxy-D-ribulose 5-phosphate <=> Indoleglycerol phosphate + CO2 + H2O (R03508, EC 4.1.1.48). Catalysed by indole-3-glycerol phosphate synthase: trpC (SANBI_002031).
Step 5: Indoleglycerol phosphate <=> L-Tryptophan. L-Serine + Indoleglycerol phosphate <=> L-Tryptophan + D-Glyceraldehyde 3-phosphate + H2O (R02722, EC 4.2.1.20). Catalysed by tryptophan synthase alpha chain: trpA (SANBI_002029); tryptophan synthase beta chain: trpB (SANBI_002030).

De novo pyrimidine biosynthesis, glutamine (+ PRPP) => UMP (module M00051, partly present)
Step 1: L-Glutamine <=> Carbamoyl phosphate. Reaction R00575 (carB, SANBI_002218, carA), as in step 2 of module M00978.
Step 2: Carbamoyl phosphate <=> N-Carbamoyl-L-aspartate. Carbamoyl phosphate + L-Aspartate <=> Orthophosphate + N-Carbamoyl-L-aspartate (R01397, EC 2.1.3.2). Catalysed by aspartate carbamoyltransferase catalytic subunit: SANBI_001743.
Step 3: N-Carbamoyl-L-aspartate <=> (S)-Dihydroorotate. (S)-Dihydroorotate + H2O <=> N-Carbamoyl-L-aspartate (R01993, EC 3.5.2.3). Catalysed by dihydroorotase: SANBI_001744.
Step 4: (S)-Dihydroorotate <=> Orotate. (S)-Dihydroorotate + Quinone <=> Orotate + Hydroquinone (R01868, EC 1.3.5.2). Catalysed by dihydroorotate dehydrogenase: SANBI_001478.
Step 5: Orotate + 5-Phospho-alpha-D-ribose 1-diphosphate <=> Orotidine 5'-phosphate. Orotidine 5'-phosphate + Diphosphate <=> Orotate + 5-Phospho-alpha-D-ribose 1-diphosphate (R01870, EC 2.4.2.10). Catalysed by orotate phosphoribosyltransferase: pyrE (SANBI_003440).
Step 6: Orotidine 5'-phosphate <=> UMP. Orotidine 5'-phosphate <=> UMP + CO2 (R00965, EC 4.1.1.23). Catalysed by orotidine-5'-phosphate decarboxylase: pyrF (SANBI_001748).

F420 biosynthesis, archaea (module M00378, partly present)
Step 1: 5-Amino-6-(1-D-ribitylamino)uracil <=> 5-Amino-5-(4-hydroxybenzyl)-6-(D-ribitylimino)-5,6-dihydrouracil. 5-Amino-6-(1-D-ribitylamino)uracil + L-Tyrosine + S-Adenosyl-L-methionine <=> 5-Amino-5-(4-hydroxybenzyl)-6-(D-ribitylimino)-5,6-dihydrouracil + Iminoglycine + L-Methionine + 5'-Deoxyadenosine (R12161, EC 2.5.1.147). Catalysed by FO synthase: cofG (SANBI_001361).
Step 2: 5-Amino-5-(4-hydroxybenzyl)-6-(D-ribitylimino)-5,6-dihydrouracil <=> 7,8-Didemethyl-8-hydroxy-5-deazariboflavin. 5-Amino-5-(4-hydroxybenzyl)-6-(D-ribitylimino)-5,6-dihydrouracil + S-Adenosyl-L-methionine <=> 7,8-Didemethyl-8-hydroxy-5-deazariboflavin + Ammonia + L-Methionine + 5'-Deoxyadenosine (R12162, EC 4.3.1.32). Catalysed by FO synthase: cofG.
Step 3: New starting compound: (2S)-2-Phospholactate <=> (2S)-Lactyl-2-diphospho-5'-guanosine. (2S)-2-Phospholactate + GTP <=> (2S)-Lactyl-2-diphospho-5'-guanosine + Diphosphate (R09397, EC 2.7.7.68). Catalysed by 2-phospho-L-lactate/phosphoenolpyruvate guanylyltransferase: SANBI_002372.
Step 4: (2S)-Lactyl-2-diphospho-5'-guanosine + 7,8-Didemethyl-8-hydroxy-5-deazariboflavin <=> Coenzyme F420-0. 7,8-Didemethyl-8-hydroxy-5-deazariboflavin + (2S)-Lactyl-2-diphospho-5'-guanosine <=> Coenzyme F420-0 + GMP (R09398, EC 2.7.8.28). Catalysed by LPPG:FO 2-phospho-L-lactate transferase: cofD (SANBI_002369).
Step 5: Coenzyme F420-0 <=> Coenzyme F420-1. Coenzyme F420-0 + GTP + L-Glutamate <=> Coenzyme F420-1 + GDP + Orthophosphate (R09399, EC 6.3.2.31). Catalysed by dehydro coenzyme F420 reductase / coenzyme F420-0:L-glutamate ligase / coenzyme F420-1:gamma-L-glutamate ligase: SANBI_002373.
Step 6: Coenzyme F420-1 <=> Coenzyme F420. Coenzyme F420-1 + GTP + L-Glutamate <=> Coenzyme F420 + GDP + Orthophosphate (R09400, EC 6.3.2.34). Catalysed by dehydro coenzyme F420 reductase / coenzyme F420-0:L-glutamate ligase / coenzyme F420-1:gamma-L-glutamate ligase: SANBI_002373.

Trehalose biosynthesis, D-glucose-1P => trehalose (module M00565, partly present)
Step 1: D-Glucose 1-phosphate <=> ADP-glucose. ATP + D-Glucose 1-phosphate <=> Diphosphate + ADP-glucose (R00948, EC 2.7.7.27). Catalysed by glucose-1-phosphate adenylyltransferase: SANBI_002134.
Step 2: ADP-glucose <=> Amylose. Reaction R02421.
Step 3: Amylose <=> Starch (R02110, EC 2.4.1.18). Catalysed by 1,4-alpha-glucan branching enzyme: glgB (SANBI_001023).
Step 4: Starch <=> Maltodextrin. Starch + n H2O <=> (n+1) Maltodextrin (R11261, EC 3.2.1.68). Catalysed by isoamylase: glgX (SANBI_001030), glgX (SANBI_001594).
Step 5: Maltodextrin <=> 1-alpha-D-[(1->4)-alpha-D-Glucosyl](n-1)-alpha-D-glucopyranoside (R01824, EC 5.4.99.15). Catalysed by (1->4)-alpha-D-glucan 1-alpha-D-glucosylmutase: treY (SANBI_001593).
Step 6: 1-alpha-D-[(1->4)-alpha-D-Glucosyl](n-1)-alpha-D-glucopyranoside <=> alpha,alpha-Trehalose. 1-alpha-D-[(1->4)-alpha-D-Glucosyl](n-1)-alpha-D-glucopyranoside + H2O <=> alpha,alpha-Trehalose + Maltodextrin (R11256, EC 3.2.1.141). Catalysed by maltooligosyltrehalose trehalohydrolase: treZ (SANBI_001592).

Pyrimidine degradation, uracil => beta-alanine, thymine => 3-aminoisobutanoate (module M00046, partly present)
Step 1: Uracil <=> 5,6-Dihydrouracil. Reaction R00978 or R00977.
Step 2: 5,6-Dihydrouracil <=> 3-Ureidopropionate. 5,6-Dihydrouracil + H2O <=> 3-Ureidopropionate (R02269, EC 3.5.2.2). Catalysed by dihydropyrimidinase: hydA (SANBI_002382).
Step 3: 3-Ureidopropionate <=> beta-Alanine. 3-Ureidopropionate + H2O <=> beta-Alanine + CO2 + Ammonia (R00905, EC 3.5.1.6). Catalysed by beta-ureidopropionase: SANBI_002383.
Step 4: New starting compound: Thymine <=> (R)-5,6-Dihydrothymine. Reaction R01415 or R11026.
Step 5: (R)-5,6-Dihydrothymine <=> (R)-3-Ureidoisobutyrate. (R)-5,6-Dihydrothymine + H2O <=> (R)-3-Ureidoisobutyrate (R03055, EC 3.5.2.2). Catalysed by dihydropyrimidinase: hydA.
Step 6: (R)-3-Ureidoisobutyrate <=> (R)-3-Amino-2-methylpropanoate. (R)-3-Ureidoisobutyrate + H2O <=> (R)-3-Amino-2-methylpropanoate + CO2 + Ammonia (R04666, EC 3.5.1.6). Catalysed by beta-ureidopropionase: SANBI_002383.

Galacturonate degradation, bacteria, galacturonate => pyruvate + glyceraldehyde-3P (module M00631, partly present)
Step 1: D-Galacturonate <=> D-Tagaturonate (R01983, EC 5.3.1.12). Catalysed by glucuronate isomerase: uxaC.
Step 2: D-Tagaturonate <=> D-Altronate. D-Altronate + NAD+ <=> D-Tagaturonate + NADH + H+ (R02555, EC 1.1.1.58). Catalysed by tagaturonate reductase: SANBI_001785.
Step 3: D-Altronate <=> 2-Dehydro-3-deoxy-D-gluconate. Reaction R01540.
Step 4: 2-Dehydro-3-deoxy-D-gluconate <=> 2-Dehydro-3-deoxy-6-phospho-D-gluconate. Reaction R01541 (SANBI_002671), as in step 4 of module M00061.
Step 5: 2-Dehydro-3-deoxy-6-phospho-D-gluconate <=> Pyruvate + D-Glyceraldehyde 3-phosphate. Reaction R05605 (eda), as in step 5 of module M00061.

Fatty acid biosynthesis, initiation (module M00082, partly present)
Step 1: Acetyl-CoA <=> Malonyl-CoA. ATP + Acetyl-CoA + HCO3- <=> ADP + Orthophosphate + Malonyl-CoA (R00742, EC 6.4.1.2). Catalysed by acetyl-CoA/propionyl-CoA/long-chain acyl-CoA carboxylase, biotin carboxylase, biotin carboxyl carrier protein: SANBI_002491.
Step 2: Malonyl-CoA <=> Malonyl-[acyl-carrier protein]. Malonyl-CoA + Acyl-carrier protein <=> CoA + Malonyl-[acyl-carrier protein] (R01626, EC 2.3.1.39). Catalysed by [acyl-carrier-protein] S-malonyltransferase: SANBI_001375.
Step 3: From the substrate of step 1: Acetyl-CoA <=> Acetyl-[acyl-carrier protein]. Reaction R01624.
Step 4: Acetyl-[acyl-carrier protein] + Malonyl-[acyl-carrier protein] <=> Acetoacetyl-[acp]. Acetyl-[acyl-carrier protein] + Malonyl-[acyl-carrier protein] <=> Acetoacetyl-[acp] + CO2 + Acyl-carrier protein (R04355, EC 2.3.1.179). Catalysed by 3-oxoacyl-[acyl-carrier-protein] synthase II: SANBI_001372.
- Alternative to steps 3-4: Acetyl-CoA + Malonyl-[acyl-carrier protein] <=> Acetoacetyl-[acp]. Acetyl-CoA + Malonyl-[acyl-carrier protein] <=> Acetoacetyl-[acp] + CoA + CO2 (R10707, EC 2.3.1.180). Catalysed by 3-oxoacyl-[acyl-carrier-protein] synthase III: SANBI_001374.

Molybdenum cofactor biosynthesis, GTP => molybdenum cofactor (module M00880, partly present)
Step 1: GTP <=> (8S)-3',8-Cyclo-7,8-dihydroguanosine 5'-triphosphate. GTP + S-Adenosyl-L-methionine + Reduced acceptor <=> (8S)-3',8-Cyclo-7,8-dihydroguanosine 5'-triphosphate + 5'-Deoxyadenosine + L-Methionine + Acceptor (R09394, EC 4.1.99.22). Catalysed by GTP 3',8-cyclase: moaA (SANBI_000342).
Step 2: (8S)-3',8-Cyclo-7,8-dihydroguanosine 5'-triphosphate <=> Precursor Z. (8S)-3',8-Cyclo-7,8-dihydroguanosine 5'-triphosphate + H2O <=> Precursor Z + Diphosphate (R11372, EC 4.6.1.17). Catalysed by cyclic pyranopterin monophosphate synthase: moaCB (SANBI_000340).
Step 3: Precursor Z <=> Molybdopterin. Precursor Z + 2 Thiocarboxy-[sulfur-carrier protein] <=> Molybdopterin + 2 Sulfur-carrier protein (R09395, EC 2.8.1.12). Catalysed by molybdopterin synthase catalytic subunit: SANBI_000341.
Step 4: Molybdopterin <=> Adenylated molybdopterin. Reaction R09726.
Step 5: Adenylated molybdopterin <=> Molybdoenzyme molybdenum cofactor. Adenylated molybdopterin + Molybdate <=> Molybdoenzyme molybdenum cofactor + AMP + H2O (R09735, EC 2.10.1.1). Catalysed by molybdopterin molybdotransferase: SANBI_000339, SANBI_002993.

Proline metabolism (module M00972, partly present)
Step 1: L-Ornithine <=> L-Glutamate 5-semialdehyde. L-Ornithine + 2-Oxoglutarate <=> L-Glutamate 5-semialdehyde + L-Glutamate (R00667, EC 2.6.1.13). Catalysed by ornithine--oxo-acid transaminase: rocD (SANBI_003008).
Step 2: L-Glutamate 5-semialdehyde <=> (S)-1-Pyrroline-5-carboxylate. L-Glutamate 5-semialdehyde <=> (S)-1-Pyrroline-5-carboxylate + H2O (R03314). Non-enzymatic.
Step 3: (S)-1-Pyrroline-5-carboxylate <=> L-Proline. L-Proline + NAD+ <=> (S)-1-Pyrroline-5-carboxylate + NADH + H+ (R01248, EC 1.5.1.2). Catalysed by pyrroline-5-carboxylate reductase: proC. Alternatively: Reaction R01251 (proC), as in step 4 of module M00015.
Step 4: L-Proline <=> (S)-1-Pyrroline-5-carboxylate. Reaction R01253 (SANBI_003272), as in step 1 of module M00970.

Adenine ribonucleotide degradation, AMP => Urate (module M00958, partly present)
Step 1: AMP <=> IMP. Reaction R00181.
Step 2: IMP <=> Inosine. IMP + H2O <=> Inosine + Orthophosphate (R01126, EC 3.1.3.5). Catalysed by 5'-nucleotidase: SANBI_003438.
Step 3: From the substrate of step 1: AMP <=> Adenosine. AMP + H2O <=> Adenosine + Orthophosphate (R00183, EC 3.1.3.5). Catalysed by 5'-nucleotidase: SANBI_003438.
Step 4: Adenosine <=> Inosine. Adenosine + H2O <=> Inosine + Ammonia (R01560, EC 3.5.4.4). Catalysed by adenosine deaminase: SANBI_002509, SANBI_002922; purine-nucleoside/S-methyl-5'-thioadenosine phosphorylase / adenosine deaminase: pgeF (SANBI_002231).
Step 5: Inosine <=> Hypoxanthine. Inosine + Orthophosphate <=> Hypoxanthine + alpha-D-Ribose 1-phosphate (R01863, EC 2.4.2.1). Catalysed by purine-nucleoside phosphorylase: SANBI_002499; purine-nucleoside/S-methyl-5'-thioadenosine phosphorylase / adenosine deaminase: pgeF.
Step 6: Hypoxanthine <=> Xanthine. Reaction R01768 or R01769.
Step 7: Xanthine <=> Urate. Reaction R02103 or R02107.

Phenylalanine biosynthesis, chorismate => phenylpyruvate => phenylalanine (module M00024, partly present)
Step 1: Chorismate <=> Prephenate (R01715, EC 5.4.99.5). Catalysed by chorismate mutase: SANBI_002396; chorismate mutase: aroH (SANBI_001948); chorismate mutase / prephenate dehydratase: SANBI_002548.
Step 2: Prephenate <=> Phenylpyruvate. Prephenate <=> Phenylpyruvate + H2O + CO2 (R01373, EC 4.2.1.51). Catalysed by chorismate mutase / prephenate dehydratase: SANBI_002548.
Step 3: Phenylpyruvate <=> L-Phenylalanine. L-Phenylalanine + 2-Oxoglutarate <=> Phenylpyruvate + L-Glutamate (R00694, EC 2.6.1.9). Catalysed by histidinol-phosphate aminotransferase: SANBI_002209, hisC.

Tyrosine biosynthesis, chorismate => HPP => tyrosine (module M00025, partly present)
Step 1: Chorismate <=> Prephenate. Reaction R01715 (SANBI_002396, aroH, SANBI_002548), as in step 1 of module M00024.
Step 2: Prephenate <=> 3-(4-Hydroxyphenyl)pyruvate. Prephenate + NAD+ <=> 3-(4-Hydroxyphenyl)pyruvate + CO2 + NADH + H+ (R01728, EC 1.3.1.12). Catalysed by prephenate dehydrogenase: SANBI_002547.
Step 3: 3-(4-Hydroxyphenyl)pyruvate <=> L-Tyrosine. L-Tyrosine + 2-Oxoglutarate <=> 3-(4-Hydroxyphenyl)pyruvate + L-Glutamate (R00734, EC 2.6.1.9). Catalysed by histidinol-phosphate aminotransferase: SANBI_002209, hisC.

GABA (gamma-Aminobutyrate) shunt (module M00027, partly present)
Step 1: L-Glutamate <=> 4-Aminobutanoate. L-Glutamate <=> 4-Aminobutanoate + CO2 (R00261, EC 4.1.1.15). Catalysed by glutamate decarboxylase: SANBI_001556.
Step 2: 4-Aminobutanoate <=> Succinate semialdehyde. Reaction R01648 or R10178.
Step 3: Succinate semialdehyde <=> Succinate. Succinate semialdehyde + NAD+ + H2O <=> Succinate + NADH + H+ (R00713, EC 1.2.1.16). Catalysed by succinate-semialdehyde dehydrogenase / glutarate-semialdehyde dehydrogenase: SANBI_002288, SANBI_002825. Alternatively: Succinate semialdehyde + NADP+ + H2O <=> Succinate + NADPH + H+ (R00714, EC 1.2.1.16, 1.2.1.79). Catalysed by succinate-semialdehyde dehydrogenase / glutarate-semialdehyde dehydrogenase: SANBI_002288, SANBI_002825.

Methionine degradation (module M00035, partly present)
Step 1: L-Methionine <=> S-Adenosyl-L-methionine. Orthophosphate + Diphosphate + S-Adenosyl-L-methionine <=> ATP + L-Methionine + H2O (R00177, EC 2.5.1.6). Catalysed by S-adenosylmethionine synthetase: metK (SANBI_001753).
Step 2: S-Adenosyl-L-methionine <=> S-Adenosyl-L-homocysteine. S-Adenosyl-L-methionine + DNA cytosine <=> S-Adenosyl-L-homocysteine + 5-Methylcytosine in DNA (R04858, EC 2.1.1.37). Catalysed by DNA (cytosine-5)-methyltransferase 1: SANBI_000279.
Step 3: S-Adenosyl-L-homocysteine <=> L-Homocysteine. S-Adenosyl-L-homocysteine + H2O <=> Adenosine + L-Homocysteine (R00192, EC 3.13.2.1). Catalysed by adenosylhomocysteinase: ahcY (SANBI_000907), SANBI_003385.
Step 4: L-Serine + L-Homocysteine <=> L-Cystathionine. Reaction R01290.

C1-unit interconversion, prokaryotes (module M00140, partly present)
Step 1: Tetrahydrofolate <=> 5,10-Methylenetetrahydrofolate. 5,10-Methylenetetrahydrofolate + Glycine + H2O <=> Tetrahydrofolate + L-Serine (R00945, EC 2.1.2.1). Catalysed by glycine hydroxymethyltransferase: SANBI_002767.
Step 2: 5,10-Methylenetetrahydrofolate <=> 5,10-Methenyltetrahydrofolate. 5,10-Methylenetetrahydrofolate + NADP+ <=> 5,10-Methenyltetrahydrofolate + NADPH (R01220, EC 1.5.1.5). Catalysed by methylenetetrahydrofolate dehydrogenase (NADP+) / methenyltetrahydrofolate cyclohydrolase: SANBI_002766.
Step 3: 5,10-Methenyltetrahydrofolate <=> 10-Formyltetrahydrofolate. 5,10-Methenyltetrahydrofolate + H2O <=> 10-Formyltetrahydrofolate + H+ (R01655, EC 3.5.4.9). Catalysed by methylenetetrahydrofolate dehydrogenase (NADP+) / methenyltetrahydrofolate cyclohydrolase: SANBI_002766.
Step 4: 10-Formyltetrahydrofolate <=> Tetrahydrofolate. Reaction R00943.

Denitrification, nitrate => nitrogen (module M00529, partly present)
Step 1: Nitrate <=> Nitrite. Reaction R00798 (SANBI_000335, narH, narI), as in step 1 of module M00530.
Step 2: Nitrite <=> Nitric oxide. Nitric oxide + H2O + Ferricytochrome c <=> Nitrite + Ferrocytochrome c + H+ (R00783, EC 1.7.2.1). Catalysed by nitrite reductase (NO-forming): SANBI_002693. Alternatively: Nitric oxide + H2O + Oxidized azurin <=> Nitrite + Reduced azurin + H+ (R00785, EC 1.7.2.1). Catalysed by nitrite reductase (NO-forming): SANBI_002693.
Step 3: Nitric oxide <=> Nitrous oxide. Reaction R00294.
Step 4: Nitrous oxide <=> Nitrogen. Reaction R02804.

Isoleucine biosynthesis, pyruvate => 2-oxobutanoate (module M00535, partly present)
Step 1: Pyruvate <=> (R)-2-Methylmalate. Reaction R07399.
Step 2: (R)-2-Methylmalate <=> 2-Methylmaleate. (R)-2-Methylmalate <=> 2-Methylmaleate + H2O (R03896, EC 4.2.1.35). Catalysed by 3-isopropylmalate/(R)-2-methylmalate dehydratase large subunit: leuC; 3-isopropylmalate/(R)-2-methylmalate dehydratase small subunit: leuD.
Step 3: 2-Methylmaleate <=> D-erythro-3-Methylmalate. 2-Methylmaleate + H2O <=> D-erythro-3-Methylmalate (R03898, EC 4.2.1.35). Catalysed by 3-isopropylmalate/(R)-2-methylmalate dehydratase large subunit: leuC; 3-isopropylmalate/(R)-2-methylmalate dehydratase small subunit: leuD.
Step 4: D-erythro-3-Methylmalate <=> 2-Oxobutanoate. 2-Oxobutanoate + CO2 + NADH + H+ <=> D-erythro-3-Methylmalate + NAD+ (R00994, EC 1.1.1.85). Catalysed by 3-isopropylmalate dehydrogenase: SANBI_001066.

Betaine degradation, bacteria, betaine => pyruvate (module M00975, partly present)
Step 1: Betaine <=> N,N-Dimethylglycine. Reaction R13016.
Step 2: N,N-Dimethylglycine <=> Sarcosine. Reaction R01564 or R01565 or R13028.
Step 3: Sarcosine <=> Glycine. Sarcosine + H2O + Oxygen <=> Glycine + Formaldehyde + Hydrogen peroxide (R00610, EC 1.5.3.1). Catalysed by sarcosine oxidase: SANBI_003369.
Step 4: Glycine <=> L-Serine. Reaction R00945 (SANBI_002767), as in step 1 of module M00140.
Step 5: L-Serine <=> Pyruvate. L-Serine <=> Pyruvate + Ammonia (R00220, EC 4.3.1.17, 4.3.1.19). Catalysed by L-serine dehydratase: SANBI_003253; threonine dehydratase: ilvA (SANBI_000805).

Glycogen degradation, glycogen => glucose-6P (module M00855, partly present)
Step 1: Starch <=> D-Glucose 1-phosphate. Starch + Orthophosphate <=> Amylose + D-Glucose 1-phosphate (R02111, EC 2.4.1.1). Catalysed by glycogen phosphorylase: glgP (SANBI_001027); 4-alpha-glucanotransferase: malQ (SANBI_002419).
Step 2: D-Glucose 1-phosphate <=> D-Glucose 6-phosphate (R08639, EC 5.4.2.2). Catalysed by phosphoglucomutase: pgm.

Guanine ribonucleotide degradation, GMP => Urate (module M00959, partly present)
Step 1: GMP <=> Guanosine. GMP + H2O <=> Guanosine + Orthophosphate (R01227, EC 3.1.3.5). Catalysed by 5'-nucleotidase: SANBI_003438.
Step 2: Guanosine <=> Guanine. Guanosine + Orthophosphate <=> Guanine + alpha-D-Ribose 1-phosphate (R02147, EC 2.4.2.1). Catalysed by purine-nucleoside phosphorylase: SANBI_002499; purine-nucleoside/S-methyl-5'-thioadenosine phosphorylase / adenosine deaminase: pgeF.
Step 3: Guanine <=> Xanthine. Reaction R01676.
Step 4: Xanthine <=> Urate. Reaction R02103 or R02107.

Further reactions
- Acetoacetyl-[acp] <=> (3R)-3-Hydroxybutanoyl-[acyl-carrier protein]. (3R)-3-Hydroxybutanoyl-[acyl-carrier protein] + NADP+ <=> Acetoacetyl-[acp] + NADPH + H+ (R04533, EC 1.1.1.100). Catalysed by 3-oxoacyl-[acyl-carrier protein] reductase: SANBI_003345, SANBI_003402.
- Butyryl-[acp] + Malonyl-[acyl-carrier protein] <=> 3-Oxohexanoyl-[acp]. Butyryl-[acp] + Malonyl-[acyl-carrier protein] <=> 3-Oxohexanoyl-[acp] + CO2 + Acyl-carrier protein (R04952, EC 2.3.1.179). Catalysed by 3-oxoacyl-[acyl-carrier-protein] synthase II: SANBI_001372.
- 3-Oxohexanoyl-[acp] <=> (3R)-3-Hydroxyhexanoyl-[acyl-carrier protein]. (3R)-3-Hydroxyhexanoyl-[acyl-carrier protein] + NADP+ <=> 3-Oxohexanoyl-[acp] + NADPH + H+ (R04953, EC 1.1.1.100). Catalysed by 3-oxoacyl-[acyl-carrier protein] reductase: SANBI_003345, SANBI_003402.
- Hexanoyl-[acp] + Malonyl-[acyl-carrier protein] <=> 3-Oxooctanoyl-[acp]. Hexanoyl-[acp] + Malonyl-[acyl-carrier protein] <=> 3-Oxooctanoyl-[acp] + CO2 + Acyl-carrier protein (R04957, EC 2.3.1.179). Catalysed by 3-oxoacyl-[acyl-carrier-protein] synthase II: SANBI_001372.
- 3-Oxooctanoyl-[acp] <=> (3R)-3-Hydroxyoctanoyl-[acyl-carrier protein]. (3R)-3-Hydroxyoctanoyl-[acyl-carrier protein] + NADP+ <=> 3-Oxooctanoyl-[acp] + NADPH + H+ (R04536, EC 1.1.1.100). Catalysed by 3-oxoacyl-[acyl-carrier protein] reductase: SANBI_003345, SANBI_003402.
- Octanoyl-[acp] + Malonyl-[acyl-carrier protein] <=> 3-Oxodecanoyl-[acp]. Octanoyl-[acp] + Malonyl-[acyl-carrier protein] <=> 3-Oxodecanoyl-[acp] + CO2 + Acyl-carrier protein (R04960, EC 2.3.1.179). Catalysed by 3-oxoacyl-[acyl-carrier-protein] synthase II: SANBI_001372.
- 3-Oxodecanoyl-[acp] <=> (3R)-3-Hydroxydecanoyl-[acyl-carrier protein]. (3R)-3-Hydroxydecanoyl-[acyl-carrier protein] + NADP+ <=> 3-Oxodecanoyl-[acp] + NADPH (R04534, EC 1.1.1.100). Catalysed by 3-oxoacyl-[acyl-carrier protein] reductase: SANBI_003345, SANBI_003402.
- Decanoyl-[acp] + Malonyl-[acyl-carrier protein] <=> 3-Oxododecanoyl-[acp]. Decanoyl-[acp] + Malonyl-[acyl-carrier protein] <=> 3-Oxododecanoyl-[acp] + CO2 + Acyl-carrier protein (R04963, EC 2.3.1.179). Catalysed by 3-oxoacyl-[acyl-carrier-protein] synthase II: SANBI_001372.
- 3-Oxododecanoyl-[acp] <=> (3R)-3-Hydroxydodecanoyl-[acyl-carrier protein]. (3R)-3-Hydroxydodecanoyl-[acyl-carrier protein] + NADP+ <=> 3-Oxododecanoyl-[acp] + NADPH + H+ (R04964, EC 1.1.1.100). Catalysed by 3-oxoacyl-[acyl-carrier protein] reductase: SANBI_003345, SANBI_003402.
- Dodecanoyl-[acyl-carrier protein] + Malonyl-[acyl-carrier protein] <=> 3-Oxotetradecanoyl-[acp]. Dodecanoyl-[acyl-carrier protein] + Malonyl-[acyl-carrier protein] <=> 3-Oxotetradecanoyl-[acp] + CO2 + Acyl-carrier protein (R04726, EC 2.3.1.179). Catalysed by 3-oxoacyl-[acyl-carrier-protein] synthase II: SANBI_001372.
- 3-Oxotetradecanoyl-[acp] <=> (3R)-3-Hydroxytetradecanoyl-[acyl-carrier protein]. (3R)-3-Hydroxytetradecanoyl-[acyl-carrier protein] + NADP+ <=> 3-Oxotetradecanoyl-[acp] + NADPH + H+ (R04566, EC 1.1.1.100). Catalysed by 3-oxoacyl-[acyl-carrier protein] reductase: SANBI_003345, SANBI_003402.
- Tetradecanoyl-[acp] + Malonyl-[acyl-carrier protein] <=> 3-Oxohexadecanoyl-[acp]. Tetradecanoyl-[acp] + Malonyl-[acyl-carrier protein] <=> 3-Oxohexadecanoyl-[acp] + CO2 + Acyl-carrier protein (R04968, EC 2.3.1.179). Catalysed by 3-oxoacyl-[acyl-carrier-protein] synthase II: SANBI_001372.
- 3-Oxohexadecanoyl-[acp] <=> (3R)-3-Hydroxypalmitoyl-[acyl-carrier protein]. (3R)-3-Hydroxypalmitoyl-[acyl-carrier protein] + NADP+ <=> 3-Oxohexadecanoyl-[acp] + NADPH + H+ (R04543, EC 1.1.1.100). Catalysed by 3-oxoacyl-[acyl-carrier protein] reductase: SANBI_003345, SANBI_003402.
